Cardiolipin Biosynthesis CL(10:0/i-13:0/18:0/24:0) (SMP0180728, PW182420)

Organism: Homo sapiens
Category: Metabolic

Description:
Cardiolipin (CL) is an important component of the inner mitochondrial membrane where it constitutes about 20% of the total lipid composition. It is essential for the optimal function of numerous enzymes that are involved in mitochondrial energy metabolism (Wikipedia). Cardiolipin biosynthesis occurs mainly in the mitochondria, but there also exists an alternative synthesis route for CDP-diacylglycerol that takes place in the endoplasmic reticulum. This second route may supplement this pathway. All membrane-localized enzymes are coloured dark green in the image. First, dihydroxyacetone phosphate (or glycerone phosphate) from glycolysis is used by the cytosolic enzyme glycerol-3-phosphate dehydrogenase [NAD(+)] to synthesize sn-glycerol 3-phosphate. Second, the mitochondrial outer membrane enzyme glycerol-3-phosphate acyltransferase esterifies an acyl-group to the sn-1 position of sn-glycerol 3-phosphate to form 1-acyl-sn-glycerol 3-phosphate (lysophosphatidic acid or LPA). Third, the enzyme 1-acyl-sn-glycerol-3-phosphate acyltransferase converts LPA into phosphatidic acid (PA or 1,2-diacyl-sn-glycerol 3-phosphate) by esterifying an acyl-group to the sn-2 position of the glycerol backbone. PA is then transferred to the inner mitochondrial membrane to continue cardiolipin synthesis. Fourth, magnesium-dependent phosphatidate cytidylyltransferase catalyzes the conversion of PA into CDP-diacylglycerol. Fifth, CDP-diacylglycerol--glycerol-3-phosphate 3-phosphatidyltransferase synthesizes phosphatidylglycerophosphate (PGP). Sixth, phosphatidylglycerophosphatase and protein-tyrosine phosphatase dephosphorylates PGP to form phosphatidylglycerol (PG). Last, cardiolipin synthase catalyzes the synthesis of cardiolipin by transferring a phosphatidyl group from a second CDP-diacylglycerol to PG. It requires a divalent metal cation cofactor.

Reactions among these elements:
1. Dihydroxyacetone phosphate + NADH => Glycerol 3-phosphate + NAD; catalysed by Glycerol-3-phosphate dehydrogenase [NAD(+)], cytoplasmic (GPD1)
2. Decanoyl-CoA + Glycerol 3-phosphate => Coenzyme A + LysoPA(10:0/0:0); catalysed by Glycerol-3-phosphate acyltransferase (GPAM), glycerol-3-phosphate acyltransferase
3. LysoPA(10:0/0:0) + Isotridecanoyl-CoA => Coenzyme A + PA(10:0/i-13:0); catalysed by 1-Acyl-sn-glycerol-3-phosphate acyltransferase epsilon

Proteins:
Glycerol-3-phosphate dehydrogenase [NAD(+)], cytoplasmic (GPD1, P21695); 1-Acyl-sn-glycerol-3-phosphate acyltransferase epsilon (AGPAT5, Q9NUQ2); Phosphatidate cytidylyltransferase 2 (CDS2, O95674); CDP-diacylglycerol--glycerol-3-phosphate 3-phosphatidyltransferase, mitochondrial (PGS1, Q32NB8); Phosphatidylglycerophosphatase and protein-tyrosine phosphatase 1 (PTPMT1, Q8WUK0); Cardiolipin synthase (CRLS1, Q9UJA2); Glycerol-3-phosphate acyltransferase

Genes in the diagram:
GPAM

Metabolites:
CDP-DG(18:0/24:0); Coenzyme A; Cytidine monophosphate; Cytidine triphosphate; Decanoyl-CoA; Dihydroxyacetone phosphate; Glycerol 3-phosphate; Hydrogen Ion; Isotridecanoyl-CoA; LysoPA(10:0/0:0); NAD; NADH; PA(10:0/i-13:0); PG(16:0/16:0); Phosphate; Pyrophosphate; Water

References:
PMID 16678169, PMID 21173190, PMID 22409430, PMID 18238778, PMID 16460752, PMID 24549054, PMID 7772607, PMID 14702039, PMID 17974005